A KEGG organism pathway
Organism: Sphingobium chlorophenolicum (Prokaryotes > Bacteria > Alphaproteobacteria > Sphingobium) (part 1 of 9)
Derived from the reference map by orthology, which does not show that the pathway is active here.

Reaction sequence 1
1. Acetyl-[acyl-carrier protein] + Malonyl-[acyl-carrier protein] <=> Acetoacetyl-[acp]. Acetyl-[acyl-carrier protein] + Malonyl-[acyl-carrier protein] <=> Acetoacetyl-[acp] + CO2 + Acyl-carrier protein (R04355, EC 2.3.1.179). Catalysed by 3-oxoacyl-[acyl-carrier-protein] synthase II: Sphch_0324.
2. Acetoacetyl-[acp] <=> (3R)-3-Hydroxybutanoyl-[acyl-carrier protein]. (3R)-3-Hydroxybutanoyl-[acyl-carrier protein] + NADP+ <=> Acetoacetyl-[acp] + NADPH + H+ (R04533, EC 1.1.1.100). Catalysed by 3-oxoacyl-[acyl-carrier protein] reductase: Sphch_0322, Sphch_0607, Sphch_3566, Sphch_3974.
3. (3R)-3-Hydroxybutanoyl-[acyl-carrier protein] <=> But-2-enoyl-[acyl-carrier protein]. (3R)-3-Hydroxybutanoyl-[acyl-carrier protein] <=> But-2-enoyl-[acyl-carrier protein] + H2O (R04428, EC 4.2.1.59). Catalysed by 3-hydroxyacyl-[acyl-carrier-protein] dehydratase: Sphch_1328.
4. But-2-enoyl-[acyl-carrier protein] <=> Butyryl-[acp]. Butyryl-[acp] + NAD+ <=> But-2-enoyl-[acyl-carrier protein] + NADH + H+ (R04429, EC 1.3.1.9). Catalysed by enoyl-[acyl-carrier protein] reductase I: Sphch_1955; enoyl-[acyl-carrier protein] reductase II: Sphch_1612. Alternatively: Butyryl-[acp] + NADP+ <=> But-2-enoyl-[acyl-carrier protein] + NADPH + H+ (R04430, EC 1.3.1.10). Catalysed by enoyl-[acyl-carrier protein] reductase I: Sphch_1955.
5. Butyryl-[acp] + Malonyl-[acyl-carrier protein] <=> 3-Oxohexanoyl-[acp]. Butyryl-[acp] + Malonyl-[acyl-carrier protein] <=> 3-Oxohexanoyl-[acp] + CO2 + Acyl-carrier protein (R04952, EC 2.3.1.179). Catalysed by 3-oxoacyl-[acyl-carrier-protein] synthase II: Sphch_0324.
6. 3-Oxohexanoyl-[acp] <=> (3R)-3-Hydroxyhexanoyl-[acyl-carrier protein]. (3R)-3-Hydroxyhexanoyl-[acyl-carrier protein] + NADP+ <=> 3-Oxohexanoyl-[acp] + NADPH + H+ (R04953, EC 1.1.1.100). Catalysed by 3-oxoacyl-[acyl-carrier protein] reductase: Sphch_0322, Sphch_0607, Sphch_3566, Sphch_3974.
7. (3R)-3-Hydroxyhexanoyl-[acyl-carrier protein] <=> trans-Hex-2-enoyl-[acp]. (3R)-3-Hydroxyhexanoyl-[acyl-carrier protein] <=> trans-Hex-2-enoyl-[acp] + H2O (R04954, EC 4.2.1.59). Catalysed by 3-hydroxyacyl-[acyl-carrier-protein] dehydratase: Sphch_1328.
8. trans-Hex-2-enoyl-[acp] <=> Hexanoyl-[acp]. Hexanoyl-[acp] + NAD+ <=> trans-Hex-2-enoyl-[acp] + NADH + H+ (R04955, EC 1.3.1.9). Catalysed by enoyl-[acyl-carrier protein] reductase I: Sphch_1955; enoyl-[acyl-carrier protein] reductase II: Sphch_1612. Alternatively: Hexanoyl-[acp] + NADP+ <=> trans-Hex-2-enoyl-[acp] + NADPH + H+ (R04956, EC 1.3.1.10). Catalysed by enoyl-[acyl-carrier protein] reductase I: Sphch_1955.
9. Hexanoyl-[acp] + Malonyl-[acyl-carrier protein] <=> 3-Oxooctanoyl-[acp]. Hexanoyl-[acp] + Malonyl-[acyl-carrier protein] <=> 3-Oxooctanoyl-[acp] + CO2 + Acyl-carrier protein (R04957, EC 2.3.1.179). Catalysed by 3-oxoacyl-[acyl-carrier-protein] synthase II: Sphch_0324.
10. 3-Oxooctanoyl-[acp] <=> (3R)-3-Hydroxyoctanoyl-[acyl-carrier protein]. (3R)-3-Hydroxyoctanoyl-[acyl-carrier protein] + NADP+ <=> 3-Oxooctanoyl-[acp] + NADPH + H+ (R04536, EC 1.1.1.100). Catalysed by 3-oxoacyl-[acyl-carrier protein] reductase: Sphch_0322, Sphch_0607, Sphch_3566, Sphch_3974.
11. (3R)-3-Hydroxyoctanoyl-[acyl-carrier protein] <=> trans-Oct-2-enoyl-[acp]. (3R)-3-Hydroxyoctanoyl-[acyl-carrier protein] <=> trans-Oct-2-enoyl-[acp] + H2O (R04537, EC 4.2.1.59). Catalysed by 3-hydroxyacyl-[acyl-carrier-protein] dehydratase: Sphch_1328.
12. trans-Oct-2-enoyl-[acp] <=> Octanoyl-[acp]. Octanoyl-[acp] + NAD+ <=> trans-Oct-2-enoyl-[acp] + NADH + H+ (R04958, EC 1.3.1.9). Catalysed by enoyl-[acyl-carrier protein] reductase I: Sphch_1955; enoyl-[acyl-carrier protein] reductase II: Sphch_1612. Alternatively: Octanoyl-[acp] + NADP+ <=> trans-Oct-2-enoyl-[acp] + NADPH + H+ (R04959, EC 1.3.1.10). Catalysed by enoyl-[acyl-carrier protein] reductase I: Sphch_1955.
13. Octanoyl-[acp] + Malonyl-[acyl-carrier protein] <=> 3-Oxodecanoyl-[acp]. Octanoyl-[acp] + Malonyl-[acyl-carrier protein] <=> 3-Oxodecanoyl-[acp] + CO2 + Acyl-carrier protein (R04960, EC 2.3.1.179). Catalysed by 3-oxoacyl-[acyl-carrier-protein] synthase II: Sphch_0324.
14. 3-Oxodecanoyl-[acp] <=> (3R)-3-Hydroxydecanoyl-[acyl-carrier protein]. (3R)-3-Hydroxydecanoyl-[acyl-carrier protein] + NADP+ <=> 3-Oxodecanoyl-[acp] + NADPH (R04534, EC 1.1.1.100). Catalysed by 3-oxoacyl-[acyl-carrier protein] reductase: Sphch_0322, Sphch_0607, Sphch_3566, Sphch_3974.
15. (3R)-3-Hydroxydecanoyl-[acyl-carrier protein] <=> trans-Dec-2-enoyl-[acp]. (3R)-3-Hydroxydecanoyl-[acyl-carrier protein] <=> trans-Dec-2-enoyl-[acp] + H2O (R04535, EC 4.2.1.59). Catalysed by 3-hydroxyacyl-[acyl-carrier-protein] dehydratase: Sphch_1328.
16. trans-Dec-2-enoyl-[acp] <=> Decanoyl-[acp]. Decanoyl-[acp] + NAD+ <=> trans-Dec-2-enoyl-[acp] + NADH + H+ (R04961, EC 1.3.1.9). Catalysed by enoyl-[acyl-carrier protein] reductase I: Sphch_1955; enoyl-[acyl-carrier protein] reductase II: Sphch_1612. Alternatively: Decanoyl-[acp] + NADP+ <=> trans-Dec-2-enoyl-[acp] + NADPH + H+ (R04962, EC 1.3.1.10). Catalysed by enoyl-[acyl-carrier protein] reductase I: Sphch_1955.
17. Decanoyl-[acp] + Malonyl-[acyl-carrier protein] <=> 3-Oxododecanoyl-[acp]. Decanoyl-[acp] + Malonyl-[acyl-carrier protein] <=> 3-Oxododecanoyl-[acp] + CO2 + Acyl-carrier protein (R04963, EC 2.3.1.179). Catalysed by 3-oxoacyl-[acyl-carrier-protein] synthase II: Sphch_0324.
18. 3-Oxododecanoyl-[acp] <=> (3R)-3-Hydroxydodecanoyl-[acyl-carrier protein]. (3R)-3-Hydroxydodecanoyl-[acyl-carrier protein] + NADP+ <=> 3-Oxododecanoyl-[acp] + NADPH + H+ (R04964, EC 1.1.1.100). Catalysed by 3-oxoacyl-[acyl-carrier protein] reductase: Sphch_0322, Sphch_0607, Sphch_3566, Sphch_3974.
19. (3R)-3-Hydroxydodecanoyl-[acyl-carrier protein] <=> trans-Dodec-2-enoyl-[acp]. (3R)-3-Hydroxydodecanoyl-[acyl-carrier protein] <=> trans-Dodec-2-enoyl-[acp] + H2O (R04965, EC 4.2.1.59). Catalysed by 3-hydroxyacyl-[acyl-carrier-protein] dehydratase: Sphch_1328.
20. trans-Dodec-2-enoyl-[acp] <=> Dodecanoyl-[acyl-carrier protein]. Dodecanoyl-[acyl-carrier protein] + NAD+ <=> trans-Dodec-2-enoyl-[acp] + NADH + H+ (R04724, EC 1.3.1.9). Catalysed by enoyl-[acyl-carrier protein] reductase I: Sphch_1955; enoyl-[acyl-carrier protein] reductase II: Sphch_1612. Alternatively: Dodecanoyl-[acyl-carrier protein] + NADP+ <=> trans-Dodec-2-enoyl-[acp] + NADPH + H+ (R04725, EC 1.3.1.10). Catalysed by enoyl-[acyl-carrier protein] reductase I: Sphch_1955.
21. Dodecanoyl-[acyl-carrier protein] + Malonyl-[acyl-carrier protein] <=> 3-Oxotetradecanoyl-[acp]. Dodecanoyl-[acyl-carrier protein] + Malonyl-[acyl-carrier protein] <=> 3-Oxotetradecanoyl-[acp] + CO2 + Acyl-carrier protein (R04726, EC 2.3.1.179). Catalysed by 3-oxoacyl-[acyl-carrier-protein] synthase II: Sphch_0324.
22. 3-Oxotetradecanoyl-[acp] <=> (3R)-3-Hydroxytetradecanoyl-[acyl-carrier protein]. (3R)-3-Hydroxytetradecanoyl-[acyl-carrier protein] + NADP+ <=> 3-Oxotetradecanoyl-[acp] + NADPH + H+ (R04566, EC 1.1.1.100). Catalysed by 3-oxoacyl-[acyl-carrier protein] reductase: Sphch_0322, Sphch_0607, Sphch_3566, Sphch_3974.
23. (3R)-3-Hydroxytetradecanoyl-[acyl-carrier protein] <=> trans-Tetradec-2-enoyl-[acp]. (3R)-3-Hydroxytetradecanoyl-[acyl-carrier protein] <=> trans-Tetradec-2-enoyl-[acp] + H2O (R04568, EC 4.2.1.59). Catalysed by 3-hydroxyacyl-[acyl-carrier-protein] dehydratase: Sphch_1328.
24. trans-Tetradec-2-enoyl-[acp] <=> Tetradecanoyl-[acp]. Tetradecanoyl-[acp] + NAD+ <=> trans-Tetradec-2-enoyl-[acp] + NADH + H+ (R04966, EC 1.3.1.9). Catalysed by enoyl-[acyl-carrier protein] reductase I: Sphch_1955; enoyl-[acyl-carrier protein] reductase II: Sphch_1612. Alternatively: Tetradecanoyl-[acp] + NADP+ <=> trans-Tetradec-2-enoyl-[acp] + NADPH + H+ (R04967, EC 1.3.1.10). Catalysed by enoyl-[acyl-carrier protein] reductase I: Sphch_1955.
25. Tetradecanoyl-[acp] + Malonyl-[acyl-carrier protein] <=> 3-Oxohexadecanoyl-[acp]. Tetradecanoyl-[acp] + Malonyl-[acyl-carrier protein] <=> 3-Oxohexadecanoyl-[acp] + CO2 + Acyl-carrier protein (R04968, EC 2.3.1.179). Catalysed by 3-oxoacyl-[acyl-carrier-protein] synthase II: Sphch_0324.
26. 3-Oxohexadecanoyl-[acp] <=> (3R)-3-Hydroxypalmitoyl-[acyl-carrier protein]. (3R)-3-Hydroxypalmitoyl-[acyl-carrier protein] + NADP+ <=> 3-Oxohexadecanoyl-[acp] + NADPH + H+ (R04543, EC 1.1.1.100). Catalysed by 3-oxoacyl-[acyl-carrier protein] reductase: Sphch_0322, Sphch_0607, Sphch_3566, Sphch_3974.
27. (3R)-3-Hydroxypalmitoyl-[acyl-carrier protein] <=> trans-Hexadec-2-enoyl-[acp]. (3R)-3-Hydroxypalmitoyl-[acyl-carrier protein] <=> trans-Hexadec-2-enoyl-[acp] + H2O (R04544, EC 4.2.1.59). Catalysed by 3-hydroxyacyl-[acyl-carrier-protein] dehydratase: Sphch_1328.
28. trans-Hexadec-2-enoyl-[acp] <=> Hexadecanoyl-[acp]. Hexadecanoyl-[acp] + NAD+ <=> trans-Hexadec-2-enoyl-[acp] + NADH + H+ (R04969, EC 1.3.1.9). Catalysed by enoyl-[acyl-carrier protein] reductase I: Sphch_1955; enoyl-[acyl-carrier protein] reductase II: Sphch_1612. Alternatively: Hexadecanoyl-[acp] + NADP+ <=> trans-Hexadec-2-enoyl-[acp] + NADPH + H+ (R04970, EC 1.3.1.10). Catalysed by enoyl-[acyl-carrier protein] reductase I: Sphch_1955.

Reaction sequence 2
1. Palmitoyl-CoA <=> trans-Hexadec-2-enoyl-CoA. Palmitoyl-CoA + FAD <=> trans-Hexadec-2-enoyl-CoA + FADH2 (R01279, EC 1.3.8.7, 1.3.8.8). Catalysed by acyl-CoA dehydrogenase: Sphch_0179, Sphch_0606, Sphch_2103, Sphch_3240, Sphch_3365, Sphch_3393, Sphch_3509, Sphch_3822; long-chain-acyl-CoA dehydrogenase: Sphch_3991.
2. trans-Hexadec-2-enoyl-CoA <=> (S)-3-Hydroxyhexadecanoyl-CoA. (S)-3-Hydroxyhexadecanoyl-CoA <=> trans-Hexadec-2-enoyl-CoA + H2O (R04738, EC 4.2.1.17). Catalysed by enoyl-CoA hydratase: Sphch_1075; 3-hydroxyacyl-CoA dehydrogenase / enoyl-CoA hydratase / 3-hydroxybutyryl-CoA epimerase: Sphch_0181, Sphch_1081.
3. (S)-3-Hydroxyhexadecanoyl-CoA <=> 3-Oxopalmitoyl-CoA. (S)-3-Hydroxyhexadecanoyl-CoA + NAD+ <=> 3-Oxopalmitoyl-CoA + NADH + H+ (R04737, EC 1.1.1.35). Catalysed by 3-hydroxyacyl-CoA dehydrogenase / enoyl-CoA hydratase / 3-hydroxybutyryl-CoA epimerase: Sphch_0181, Sphch_1081; 3-hydroxyacyl-CoA dehydrogenase: Sphch_0101, Sphch_0602, Sphch_2113, Sphch_3390, Sphch_3642.
4. 3-Oxopalmitoyl-CoA <=> Tetradecanoyl-CoA + Acetyl-CoA. Tetradecanoyl-CoA + Acetyl-CoA <=> CoA + 3-Oxopalmitoyl-CoA (R03991, EC 2.3.1.16). Catalysed by acetyl-CoA acyltransferase: Sphch_0094, Sphch_0612, Sphch_2108, Sphch_2144, Sphch_3243, Sphch_3982, Sphch_3997, Sphch_4038.
5. Tetradecanoyl-CoA <=> trans-Tetradec-2-enoyl-CoA. Tetradecanoyl-CoA + FAD <=> trans-Tetradec-2-enoyl-CoA + FADH2 (R03990, EC 1.3.8.7, 1.3.8.8). Catalysed by acyl-CoA dehydrogenase: Sphch_0179, Sphch_0606, Sphch_2103, Sphch_3240, Sphch_3365, Sphch_3393, Sphch_3509, Sphch_3822; long-chain-acyl-CoA dehydrogenase: Sphch_3991.
6. trans-Tetradec-2-enoyl-CoA <=> (S)-3-Hydroxytetradecanoyl-CoA. (S)-3-Hydroxytetradecanoyl-CoA <=> trans-Tetradec-2-enoyl-CoA + H2O (R04740, EC 4.2.1.17). Catalysed by enoyl-CoA hydratase: Sphch_1075; 3-hydroxyacyl-CoA dehydrogenase / enoyl-CoA hydratase / 3-hydroxybutyryl-CoA epimerase: Sphch_0181, Sphch_1081.
7. (S)-3-Hydroxytetradecanoyl-CoA <=> 3-Oxotetradecanoyl-CoA. (S)-3-Hydroxytetradecanoyl-CoA + NAD+ <=> 3-Oxotetradecanoyl-CoA + NADH (R04739, EC 1.1.1.35). Catalysed by 3-hydroxyacyl-CoA dehydrogenase / enoyl-CoA hydratase / 3-hydroxybutyryl-CoA epimerase: Sphch_0181, Sphch_1081; 3-hydroxyacyl-CoA dehydrogenase: Sphch_0101, Sphch_0602, Sphch_2113, Sphch_3390, Sphch_3642.
8. 3-Oxotetradecanoyl-CoA <=> Lauroyl-CoA + Acetyl-CoA. Lauroyl-CoA + Acetyl-CoA <=> CoA + 3-Oxotetradecanoyl-CoA (R03858, EC 2.3.1.16). Catalysed by acetyl-CoA acyltransferase: Sphch_0094, Sphch_0612, Sphch_2108, Sphch_2144, Sphch_3243, Sphch_3982, Sphch_3997, Sphch_4038.
9. Lauroyl-CoA <=> 2-trans-Dodecenoyl-CoA. Lauroyl-CoA + FAD <=> 2-trans-Dodecenoyl-CoA + FADH2 (R03857, EC 1.3.8.7, 1.3.8.8). Catalysed by acyl-CoA dehydrogenase: Sphch_0179, Sphch_0606, Sphch_2103, Sphch_3240, Sphch_3365, Sphch_3393, Sphch_3509, Sphch_3822; long-chain-acyl-CoA dehydrogenase: Sphch_3991.
10. 2-trans-Dodecenoyl-CoA <=> (S)-3-Hydroxydodecanoyl-CoA. (S)-3-Hydroxydodecanoyl-CoA <=> 2-trans-Dodecenoyl-CoA + H2O (R04170, EC 4.2.1.17). Catalysed by enoyl-CoA hydratase: Sphch_1075; 3-hydroxyacyl-CoA dehydrogenase / enoyl-CoA hydratase / 3-hydroxybutyryl-CoA epimerase: Sphch_0181, Sphch_1081.
11. (S)-3-Hydroxydodecanoyl-CoA <=> 3-Oxododecanoyl-CoA. (S)-3-Hydroxydodecanoyl-CoA + NAD+ <=> 3-Oxododecanoyl-CoA + NADH + H+ (R04741, EC 1.1.1.35). Catalysed by 3-hydroxyacyl-CoA dehydrogenase / enoyl-CoA hydratase / 3-hydroxybutyryl-CoA epimerase: Sphch_0181, Sphch_1081; 3-hydroxyacyl-CoA dehydrogenase: Sphch_0101, Sphch_0602, Sphch_2113, Sphch_3390, Sphch_3642.
12. 3-Oxododecanoyl-CoA <=> Decanoyl-CoA + Acetyl-CoA. Decanoyl-CoA + Acetyl-CoA <=> CoA + 3-Oxododecanoyl-CoA (R04742, EC 2.3.1.16). Catalysed by acetyl-CoA acyltransferase: Sphch_0094, Sphch_0612, Sphch_2108, Sphch_2144, Sphch_3243, Sphch_3982, Sphch_3997, Sphch_4038.
13. Decanoyl-CoA <=> trans-Dec-2-enoyl-CoA. Decanoyl-CoA + FAD <=> trans-Dec-2-enoyl-CoA + FADH2 (R04754, EC 1.3.8.7, 1.3.8.8). Catalysed by acyl-CoA dehydrogenase: Sphch_0179, Sphch_0606, Sphch_2103, Sphch_3240, Sphch_3365, Sphch_3393, Sphch_3509, Sphch_3822; long-chain-acyl-CoA dehydrogenase: Sphch_3991.
14. trans-Dec-2-enoyl-CoA <=> (S)-Hydroxydecanoyl-CoA. (S)-Hydroxydecanoyl-CoA <=> trans-Dec-2-enoyl-CoA + H2O (R04744, EC 4.2.1.17). Catalysed by enoyl-CoA hydratase: Sphch_1075; 3-hydroxyacyl-CoA dehydrogenase / enoyl-CoA hydratase / 3-hydroxybutyryl-CoA epimerase: Sphch_0181, Sphch_1081.
15. (S)-Hydroxydecanoyl-CoA <=> 3-Oxodecanoyl-CoA. (S)-Hydroxydecanoyl-CoA + NAD+ <=> 3-Oxodecanoyl-CoA + NADH + H+ (R04743, EC 1.1.1.35). Catalysed by 3-hydroxyacyl-CoA dehydrogenase: Sphch_0101, Sphch_0602, Sphch_2113, Sphch_3390, Sphch_3642.
16. 3-Oxodecanoyl-CoA <=> Octanoyl-CoA + Acetyl-CoA. Octanoyl-CoA + Acetyl-CoA <=> CoA + 3-Oxodecanoyl-CoA (R03778, EC 2.3.1.16). Catalysed by acetyl-CoA acyltransferase: Sphch_0094, Sphch_0612, Sphch_2108, Sphch_2144, Sphch_3243, Sphch_3982, Sphch_3997, Sphch_4038.
17. Octanoyl-CoA <=> trans-Oct-2-enoyl-CoA. Octanoyl-CoA + FAD <=> trans-Oct-2-enoyl-CoA + FADH2 (R03777, EC 1.3.8.7, 1.3.8.8). Catalysed by acyl-CoA dehydrogenase: Sphch_0179, Sphch_0606, Sphch_2103, Sphch_3240, Sphch_3365, Sphch_3393, Sphch_3509, Sphch_3822; long-chain-acyl-CoA dehydrogenase: Sphch_3991.
18. trans-Oct-2-enoyl-CoA <=> (S)-3-Hydroxyoctanoyl-CoA. (S)-3-Hydroxyoctanoyl-CoA <=> trans-Oct-2-enoyl-CoA + H2O (R04746, EC 4.2.1.17). Catalysed by enoyl-CoA hydratase: Sphch_1075; 3-hydroxyacyl-CoA dehydrogenase / enoyl-CoA hydratase / 3-hydroxybutyryl-CoA epimerase: Sphch_0181, Sphch_1081.
19. (S)-3-Hydroxyoctanoyl-CoA <=> 3-Oxooctanoyl-CoA. (S)-3-Hydroxyoctanoyl-CoA + NAD+ <=> 3-Oxooctanoyl-CoA + NADH + H+ (R04745, EC 1.1.1.35). Catalysed by 3-hydroxyacyl-CoA dehydrogenase / enoyl-CoA hydratase / 3-hydroxybutyryl-CoA epimerase: Sphch_0181, Sphch_1081; 3-hydroxyacyl-CoA dehydrogenase: Sphch_0101, Sphch_0602, Sphch_2113, Sphch_3390, Sphch_3642.
20. 3-Oxooctanoyl-CoA <=> Hexanoyl-CoA + Acetyl-CoA. Hexanoyl-CoA + Acetyl-CoA <=> CoA + 3-Oxooctanoyl-CoA (R04747, EC 2.3.1.16). Catalysed by acetyl-CoA acyltransferase: Sphch_0094, Sphch_0612, Sphch_2108, Sphch_2144, Sphch_3243, Sphch_3982, Sphch_3997, Sphch_4038.
21. Hexanoyl-CoA <=> trans-Hex-2-enoyl-CoA. Hexanoyl-CoA + FAD <=> trans-Hex-2-enoyl-CoA + FADH2 (R04751, EC 1.3.8.7, 1.3.8.8). Catalysed by acyl-CoA dehydrogenase: Sphch_0179, Sphch_0606, Sphch_2103, Sphch_3240, Sphch_3365, Sphch_3393, Sphch_3509, Sphch_3822; long-chain-acyl-CoA dehydrogenase: Sphch_3991.
22. trans-Hex-2-enoyl-CoA <=> (S)-Hydroxyhexanoyl-CoA. (S)-Hydroxyhexanoyl-CoA <=> trans-Hex-2-enoyl-CoA + H2O (R04749, EC 4.2.1.17). Catalysed by enoyl-CoA hydratase: Sphch_1075; 3-hydroxyacyl-CoA dehydrogenase / enoyl-CoA hydratase / 3-hydroxybutyryl-CoA epimerase: Sphch_0181, Sphch_1081.
23. (S)-Hydroxyhexanoyl-CoA <=> 3-Oxohexanoyl-CoA. (S)-Hydroxyhexanoyl-CoA + NAD+ <=> 3-Oxohexanoyl-CoA + NADH + H+ (R04748, EC 1.1.1.35). Catalysed by 3-hydroxyacyl-CoA dehydrogenase / enoyl-CoA hydratase / 3-hydroxybutyryl-CoA epimerase: Sphch_0181, Sphch_1081; 3-hydroxyacyl-CoA dehydrogenase: Sphch_0101, Sphch_0602, Sphch_2113, Sphch_3390, Sphch_3642.
24. 3-Oxohexanoyl-CoA <=> Butanoyl-CoA + Acetyl-CoA. Acetyl-CoA + Butanoyl-CoA <=> CoA + 3-Oxohexanoyl-CoA (R01177, EC 2.3.1.16, 2.3.1.9). Catalysed by acetyl-CoA C-acetyltransferase: Sphch_0180, Sphch_0756, Sphch_0995, Sphch_1080, Sphch_3054, Sphch_3248, Sphch_3386, Sphch_3497, Sphch_3506, Sphch_3670, Sphch_3830, Sphch_3834, Sphch_3883, Sphch_3885, Sphch_3931; acetyl-CoA acyltransferase: Sphch_0094, Sphch_0612, Sphch_2108, Sphch_2144, Sphch_3243, Sphch_3982, Sphch_3997, Sphch_4038.
25. Butanoyl-CoA <=> Crotonoyl-CoA. Butanoyl-CoA + FAD <=> FADH2 + Crotonoyl-CoA (R01175, EC 1.3.8.7). Catalysed by acyl-CoA dehydrogenase: Sphch_0179, Sphch_0606, Sphch_2103, Sphch_3240, Sphch_3365, Sphch_3393, Sphch_3509, Sphch_3822.
26. Crotonoyl-CoA <=> (S)-3-Hydroxybutanoyl-CoA. (S)-3-Hydroxybutanoyl-CoA <=> Crotonoyl-CoA + H2O (R03026, EC 4.2.1.17). Catalysed by enoyl-CoA hydratase: Sphch_1075; 3-hydroxyacyl-CoA dehydrogenase / enoyl-CoA hydratase / 3-hydroxybutyryl-CoA epimerase: Sphch_0181, Sphch_1081.
27. (S)-3-Hydroxybutanoyl-CoA <=> Acetoacetyl-CoA. (S)-3-Hydroxybutanoyl-CoA + NAD+ <=> Acetoacetyl-CoA + NADH + H+ (R01975, EC 1.1.1.35). Catalysed by 3-hydroxyacyl-CoA dehydrogenase / enoyl-CoA hydratase / 3-hydroxybutyryl-CoA epimerase: Sphch_0181, Sphch_1081; 3-hydroxyacyl-CoA dehydrogenase: Sphch_0101, Sphch_0602, Sphch_2113, Sphch_3390, Sphch_3642.
28. Acetoacetyl-CoA <=> Acetyl-CoA. 2 Acetyl-CoA <=> CoA + Acetoacetyl-CoA (R00238, EC 2.3.1.16, 2.3.1.9). Catalysed by acetyl-CoA C-acetyltransferase: Sphch_0180, Sphch_0756, Sphch_0995, Sphch_1080, Sphch_3054, Sphch_3248, Sphch_3386, Sphch_3497, Sphch_3506, Sphch_3670, Sphch_3830, Sphch_3834, Sphch_3883, Sphch_3885, Sphch_3931; acetyl-CoA acyltransferase: Sphch_0094, Sphch_0612, Sphch_2108, Sphch_2144, Sphch_3243, Sphch_3982, Sphch_3997, Sphch_4038.

Reaction sequence 3
1. Acetyl-CoA + Oxaloacetate <=> Citrate. Citrate + CoA <=> Acetyl-CoA + H2O + Oxaloacetate (R00351, EC 2.3.3.1). Catalysed by citrate synthase: Sphch_1748.
2. Citrate <=> Isocitrate. Citrate <=> cis-Aconitate + H2O (R01325, EC 4.2.1.3). Catalysed by aconitate hydratase A / 2-methylisocitrate dehydratase: Sphch_1144. Then: Isocitrate <=> cis-Aconitate + H2O (R01900, EC 4.2.1.3). Catalysed by aconitate hydratase A / 2-methylisocitrate dehydratase: Sphch_1144. Alternatively: Citrate <=> Isocitrate (R01324, EC 4.2.1.3). Catalysed by aconitate hydratase A / 2-methylisocitrate dehydratase: Sphch_1144.
3. Isocitrate <=> 2-Oxoglutarate. Isocitrate + NADP+ <=> Oxalosuccinate + NADPH + H+ (R01899, EC 1.1.1.42). Catalysed by isocitrate dehydrogenase: Sphch_1342. Then: Oxalosuccinate <=> 2-Oxoglutarate + CO2 (R00268, EC 1.1.1.42). Catalysed by isocitrate dehydrogenase: Sphch_1342. Alternatively: Isocitrate + NADP+ <=> 2-Oxoglutarate + CO2 + NADPH + H+ (R00267, EC 1.1.1.42). Catalysed by isocitrate dehydrogenase: Sphch_1342.
4. 2-Oxoglutarate + Enzyme N6-(lipoyl)lysine => [Dihydrolipoyllysine-residue succinyltransferase] S-succinyldihydrolipoyllysine. 2-Oxoglutarate + Thiamin diphosphate <=> 3-Carboxy-1-hydroxypropyl-ThPP + CO2 (R00621, EC 1.2.4.2). Catalysed by 2-oxoglutarate dehydrogenase E1 component: Sphch_1352. Then: 3-Carboxy-1-hydroxypropyl-ThPP + Enzyme N6-(lipoyl)lysine <=> [Dihydrolipoyllysine-residue succinyltransferase] S-succinyldihydrolipoyllysine + Thiamin diphosphate (R03316, EC 1.2.4.2). Catalysed by 2-oxoglutarate dehydrogenase E1 component: Sphch_1352. Alternatively: 2-Oxoglutarate + Enzyme N6-(lipoyl)lysine <=> [Dihydrolipoyllysine-residue succinyltransferase] S-succinyldihydrolipoyllysine + CO2 (R01700, EC 1.2.4.2). Catalysed by 2-oxoglutarate dehydrogenase E1 component: Sphch_1352.
5. [Dihydrolipoyllysine-residue succinyltransferase] S-succinyldihydrolipoyllysine => Succinyl-CoA + Enzyme N6-(dihydrolipoyl)lysine. Succinyl-CoA + Enzyme N6-(dihydrolipoyl)lysine <=> CoA + [Dihydrolipoyllysine-residue succinyltransferase] S-succinyldihydrolipoyllysine (R02570, EC 2.3.1.61). Catalysed by 2-oxoglutarate dehydrogenase E2 component (dihydrolipoamide succinyltransferase): Sphch_1351.
6. Enzyme N6-(dihydrolipoyl)lysine <=> Enzyme N6-(lipoyl)lysine. Enzyme N6-(dihydrolipoyl)lysine + NAD+ <=> Enzyme N6-(lipoyl)lysine + NADH + H+ (R07618, EC 1.8.1.4). Catalysed by dihydrolipoyl dehydrogenase: Sphch_1064, Sphch_1350, Sphch_3288.
7. Succinyl-CoA <=> Succinate. ATP + Succinate + CoA <=> ADP + Orthophosphate + Succinyl-CoA (R00405, EC 6.2.1.5). Catalysed by succinyl-CoA synthetase alpha subunit: Sphch_1353; succinyl-CoA synthetase beta subunit: Sphch_0128. Alternatively: Succinyl-CoA + Acetate <=> Acetyl-CoA + Succinate (R10343, EC 2.8.3.18). Catalysed by succinyl-CoA:acetate CoA-transferase: Sphch_1868.
8. Succinate <=> Fumarate. Quinone + Succinate <=> Hydroquinone + Fumarate (R02164, EC 1.3.5.1). Catalysed by succinate dehydrogenase flavoprotein subunit: Sphch_1696; succinate dehydrogenase iron-sulfur subunit: Sphch_1357; succinate dehydrogenase cytochrome b subunit: Sphch_1698; succinate dehydrogenase membrane anchor subunit: Sphch_1697.
9. Fumarate <=> (S)-Malate. (S)-Malate <=> Fumarate + H2O (R01082, EC 4.2.1.2). Catalysed by fumarate hydratase, class I: Sphch_3177; fumarate hydratase, class II: Sphch_0310.
10. (S)-Malate <=> Oxaloacetate. (S)-Malate + NAD+ <=> Oxaloacetate + NADH + H+ (R00342, EC 1.1.1.37). Catalysed by malate dehydrogenase: Sphch_1354.

Reaction sequence 4
1. 5-Phospho-alpha-D-ribose 1-diphosphate + L-Glutamine <=> 5-Phosphoribosylamine. 5-Phosphoribosylamine + Diphosphate + L-Glutamate <=> L-Glutamine + 5-Phospho-alpha-D-ribose 1-diphosphate + H2O (R01072, EC 2.4.2.14). Catalysed by amidophosphoribosyltransferase: Sphch_0807.
2. 5-Phosphoribosylamine <=> 5'-Phosphoribosylglycinamide. ATP + 5-Phosphoribosylamine + Glycine <=> ADP + Orthophosphate + 5'-Phosphoribosylglycinamide (R04144, EC 6.3.4.13). Catalysed by phosphoribosylamine---glycine ligase: Sphch_2083.
3. 5'-Phosphoribosylglycinamide <=> 5'-Phosphoribosyl-N-formylglycinamide. 10-Formyltetrahydrofolate + 5'-Phosphoribosylglycinamide <=> Tetrahydrofolate + 5'-Phosphoribosyl-N-formylglycinamide (R04325, EC 2.1.2.2). Catalysed by phosphoribosylglycinamide formyltransferase 1: Sphch_2818. Alternatively: Formate + ATP + 5'-Phosphoribosylglycinamide <=> ADP + Orthophosphate + 5'-Phosphoribosyl-N-formylglycinamide (R06974, EC 6.3.1.21). Catalysed by phosphoribosylglycinamide formyltransferase 2: Sphch_1312.
4. 5'-Phosphoribosyl-N-formylglycinamide <=> 2-(Formamido)-N1-(5'-phosphoribosyl)acetamidine. ATP + 5'-Phosphoribosyl-N-formylglycinamide + L-Glutamine + H2O <=> ADP + Orthophosphate + 2-(Formamido)-N1-(5'-phosphoribosyl)acetamidine + L-Glutamate (R04463, EC 6.3.5.3). Catalysed by phosphoribosylformylglycinamidine synthase subunit PurS: Sphch_0395; phosphoribosylformylglycinamidine synthase subunit PurQ / glutaminase: Sphch_0394; phosphoribosylformylglycinamidine synthase subunit PurL: Sphch_1311.
5. 2-(Formamido)-N1-(5'-phosphoribosyl)acetamidine <=> Aminoimidazole ribotide. ATP + 2-(Formamido)-N1-(5'-phosphoribosyl)acetamidine <=> ADP + Orthophosphate + Aminoimidazole ribotide (R04208, EC 6.3.3.1). Catalysed by phosphoribosylformylglycinamidine cyclo-ligase: Sphch_2819.
6. Aminoimidazole ribotide <=> 5-Carboxyamino-1-(5-phospho-D-ribosyl)imidazole. ATP + Aminoimidazole ribotide + HCO3- <=> ADP + Orthophosphate + 5-Carboxyamino-1-(5-phospho-D-ribosyl)imidazole (R07404, EC 6.3.4.18). Catalysed by 5-(carboxyamino)imidazole ribonucleotide synthase: Sphch_1131.
7. 5-Carboxyamino-1-(5-phospho-D-ribosyl)imidazole <=> 1-(5-Phospho-D-ribosyl)-5-amino-4-imidazolecarboxylate (R07405, EC 5.4.99.18). Catalysed by 5-(carboxyamino)imidazole ribonucleotide mutase: Sphch_1132.
8. 1-(5-Phospho-D-ribosyl)-5-amino-4-imidazolecarboxylate <=> 1-(5'-Phosphoribosyl)-5-amino-4-(N-succinocarboxamide)-imidazole. ATP + 1-(5-Phospho-D-ribosyl)-5-amino-4-imidazolecarboxylate + L-Aspartate <=> ADP + Orthophosphate + 1-(5'-Phosphoribosyl)-5-amino-4-(N-succinocarboxamide)-imidazole (R04591, EC 6.3.2.6). Catalysed by phosphoribosylaminoimidazole-succinocarboxamide synthase: Sphch_0397.
9. 1-(5'-Phosphoribosyl)-5-amino-4-(N-succinocarboxamide)-imidazole <=> 1-(5'-Phosphoribosyl)-5-amino-4-imidazolecarboxamide. 1-(5'-Phosphoribosyl)-5-amino-4-(N-succinocarboxamide)-imidazole <=> Fumarate + 1-(5'-Phosphoribosyl)-5-amino-4-imidazolecarboxamide (R04559, EC 4.3.2.2). Catalysed by adenylosuccinate lyase: Sphch_1208.
10. 1-(5'-Phosphoribosyl)-5-amino-4-imidazolecarboxamide <=> 1-(5'-Phosphoribosyl)-5-formamido-4-imidazolecarboxamide. 10-Formyltetrahydrofolate + 1-(5'-Phosphoribosyl)-5-amino-4-imidazolecarboxamide <=> Tetrahydrofolate + 1-(5'-Phosphoribosyl)-5-formamido-4-imidazolecarboxamide (R04560, EC 2.1.2.3). Catalysed by phosphoribosylaminoimidazolecarboxamide formyltransferase / IMP cyclohydrolase: Sphch_2312.
11. 1-(5'-Phosphoribosyl)-5-formamido-4-imidazolecarboxamide <=> IMP. IMP + H2O <=> 1-(5'-Phosphoribosyl)-5-formamido-4-imidazolecarboxamide (R01127, EC 3.5.4.10). Catalysed by phosphoribosylaminoimidazolecarboxamide formyltransferase / IMP cyclohydrolase: Sphch_2312.

Reaction sequence 5
1. Pyruvate <=> (S)-2-Acetolactate. (S)-2-Acetolactate + CO2 <=> 2 Pyruvate (R00226, EC 2.2.1.6). Catalysed by acetolactate synthase I/II/III large subunit: Sphch_0568, Sphch_3354, Sphch_4067; acetolactate synthase I/III small subunit: Sphch_0566.
2. (S)-2-Acetolactate <=> 3-Hydroxy-3-methyl-2-oxobutanoic acid (R05071, EC 1.1.1.86). Catalysed by ketol-acid reductoisomerase: Sphch_0565.
3. 3-Hydroxy-3-methyl-2-oxobutanoic acid => (R)-2,3-Dihydroxy-3-methylbutanoate. (R)-2,3-Dihydroxy-3-methylbutanoate + NADP+ <=> 3-Hydroxy-3-methyl-2-oxobutanoic acid + NADPH + H+ (R04440, EC 1.1.1.86). Catalysed by ketol-acid reductoisomerase: Sphch_0565.
  Alternative to steps 2-3: (S)-2-Acetolactate => (R)-2,3-Dihydroxy-3-methylbutanoate. (R)-2,3-Dihydroxy-3-methylbutanoate + NADP+ <=> (S)-2-Acetolactate + NADPH + H+ (R04439, EC 1.1.1.86). Catalysed by ketol-acid reductoisomerase: Sphch_0565.
4. (R)-2,3-Dihydroxy-3-methylbutanoate <=> 3-Methyl-2-oxobutanoic acid. (R)-2,3-Dihydroxy-3-methylbutanoate <=> 3-Methyl-2-oxobutanoic acid + H2O (R04441, EC 4.2.1.9). Catalysed by dihydroxy-acid dehydratase: Sphch_2935.
5. 3-Methyl-2-oxobutanoic acid <=> L-Valine. L-Valine + 2-Oxoglutarate <=> 3-Methyl-2-oxobutanoic acid + L-Glutamate (R01214, EC 2.6.1.42). Catalysed by branched-chain amino acid aminotransferase: Sphch_2020.
6. New starting compound: 2-Oxobutanoate <=> (S)-2-Aceto-2-hydroxybutanoate. Pyruvate + 2-Oxobutanoate <=> (S)-2-Aceto-2-hydroxybutanoate + CO2 (R08648, EC 2.2.1.6). Catalysed by acetolactate synthase I/II/III large subunit: Sphch_0568, Sphch_3354, Sphch_4067; acetolactate synthase I/III small subunit: Sphch_0566.
7. (S)-2-Aceto-2-hydroxybutanoate <=> (R)-3-Hydroxy-3-methyl-2-oxopentanoate (R05069, EC 1.1.1.86). Catalysed by ketol-acid reductoisomerase: Sphch_0565.
8. (R)-3-Hydroxy-3-methyl-2-oxopentanoate => (R)-2,3-Dihydroxy-3-methylpentanoate. (R)-2,3-Dihydroxy-3-methylpentanoate + NADP+ <=> (R)-3-Hydroxy-3-methyl-2-oxopentanoate + NADPH + H+ (R05068, EC 1.1.1.86). Catalysed by ketol-acid reductoisomerase: Sphch_0565.
9. (R)-2,3-Dihydroxy-3-methylpentanoate <=> (S)-3-Methyl-2-oxopentanoic acid. (R)-2,3-Dihydroxy-3-methylpentanoate <=> (S)-3-Methyl-2-oxopentanoic acid + H2O (R05070, EC 4.2.1.9). Catalysed by dihydroxy-acid dehydratase: Sphch_2935.
10. (S)-3-Methyl-2-oxopentanoic acid <=> L-Isoleucine. L-Isoleucine + 2-Oxoglutarate <=> (S)-3-Methyl-2-oxopentanoic acid + L-Glutamate (R02199, EC 2.6.1.42). Catalysed by branched-chain amino acid aminotransferase: Sphch_2020.

This pathway is Metabolic pathways - Sphingobium chlorophenolicum.
KEGG pathway sch01100
Class: Pathway map
